Lysine Biosynthesis DAP Pathway in an organism or community that the file does not name
Subsystem of 2015_07_29_model (marichards/methanococcus), a genome-scale metabolic model of an organism or community that the file does not name. It holds 7 reactions and 6 genes.

- L-Aspartate4-semialdehyde + Pyruvate → H + 2 H2O + Dihydrodipicolinate in the cytosol. L-Aspartate-4-semialdehyde hydro-lyase (adding pyruvate and (EC 4.2.1.52), encoded by mmp0576.
- H + NADPH + Dihydrodipicolinate → NADP + tetrahydrodipicolinate in the cytosol. 2,3,4,5-Tetrahydrodipicolinate:NADP+ oxidoreductase (EC 1.3.1.26), encoded by mmp0923.
- Acetyl-CoA + H2O + tetrahydrodipicolinate → CoA + L-2-Acetamido-6-oxopimelate in the cytosol. Acetyl-CoA:L-2,3,4,5-tetrahydrodipicolinate N2-acetyltransferase (EC 2.3.1.89), encoded by mmp0350.
- L-Glutamate + L-2-Acetamido-6-oxopimelate → 2-Oxoglutarate + N-acetyl-LL-2_6-diaminopimelate in the cytosol. Acetyl-L,L-diaminopimelate aminotransferase (EC 2.6.1.-), encoded by mmp1072.
- H2O + N-acetyl-LL-2_6-diaminopimelate → Acetate + LL-2_6-Diaminopimelate in the cytosol. N6-Acetyl-LL-2,6-diaminoheptanedioate amidohydrolase (EC 3.5.1.47), no gene assigned.
- LL-2_6-Diaminopimelate ⇌ meso-2_6-Diaminopimelate in the cytosol. LL-2,6-Diaminoheptanedioate 2-epimerase (EC 5.1.1.7), encoded by mmp0917.
- H + meso-2_6-Diaminopimelate → CO2 + L-Lysine in the cytosol. meso-2,6-Diaminoheptanedioate carboxy-lyase (EC 4.1.1.20), encoded by mmp1200.